output_orthofinder_from_IAI1 (PaulineGHG/aucomana): sucrose biosynthesis II
Organism: an organism or community that the file does not name
5 reactions and 5 genes.

reaction | equation | compartment | EC | gene rule | PMID
GLUC1PURIDYLTRANS-RXN: glucose-1-phosphate uridylyltransferase | α-D-glucopyranose 1-phosphate + H+ + UTP ⇌ UDP-α-D-glucose + diphosphate | cytosol | - | UTI89_C1432 | -
GLUCOKIN-RXN: glucokinase | D-glucopyranose + ATP → D-glucopyranose 6-phosphate + ADP + H+ | cytosol | - | UTI89_C2720 | -
PGLUCISOM-RXN: glucosephosphate isomerase | D-glucopyranose 6-phosphate ⇌ β-D-fructofuranose 6-phosphate | cytosol | - | UTI89_C4593 | -
PHOSPHOGLUCMUT-RXN: phosphoglucomutase | α-D-glucopyranose 1-phosphate ⇌ D-glucopyranose 6-phosphate | cytosol | - | UTI89_C0693 | -
RXN-14354: 4-alpha-glucanotransferase (amylomaltase) | a plant soluble heteroglycan + D-glucopyranose ⇌ a plant soluble heteroglycan + maltose | cytosol | - | UTI89_C3917 | -

Genes: UTI89_C1432, UTI89_C2720, UTI89_C4593, UTI89_C0693, UTI89_C3917